1206743.4 (emmamglass/ProbioticsAndWomensHealth): Butanoate metabolism
Organism: Nocardia veterana NBRC 100344
11 reactions and 19 genes.
The model file names no subsystems; reactions are grouped by the subsystem or pathway that their identifiers have in BiGG, VMH, KEGG or MetaCyc, so a group may be only a fragment of its pathway.
The model names genes by KEGG entries, such as nno:NONO_c54880. These are probably homologs, not this organism's own genes.

reaction | equation | compartment | EC | gene rule | PMID
rxn00803_c: Maleate cis-trans-isomerase | Maleate <-> Fumarate | cytosol | 5.2.1.1 | nno:NONO_c54880 or svi:Svir_30140 | -
rxn15439_c: (E)-Glutaconate CoA-transferase | (S)-2-Hydroxyglutarate + Acetyl-CoA <-> 2-Hydroxyglutaryl-CoA + Acetate | cytosol | 2.8.3.12 | nno:NONO_c05240 or sini:GT972_08450 | -
rxn25216_c: RXN-8889 | 4-Hydroxybutanoate + Acetyl-CoA <-> 4-Hydroxybutyryl-CoA + Acetate | cytosol | 2.8.3.- | dal:Dalk_4382 | -
rxn00988_c: Acetoacetate:CoA ligase (AMP-forming) | Acetoacetate + ATP + CoA -> PPi + AMP + H+ + Acetoacetyl-CoA | cytosol | 6.2.1.16 | nno:NONO_c68520 | -
rxn02112_c: (R,R)-Butane-2,3-diol:NAD+ oxidoreductase | BDOH + NAD <-> ACTN + NADH + H+ | cytosol | 1.1.1.4 | rqi:C1M55_23380 or vej:VEJY3_17271 or pdj:D0907_04525 | -
rxn01685_c: Acetoin:NAD+ oxidoreductase | ACTN + NAD <-> DTYL + NADH + H+ | cytosol | 1.1.1.-, 1.1.1.304, 1.1.1.5 | pagc:BEE12_15645 or svc:STVA_33040 or sphb:EP837_03326 or mmar:MODMU_1341 or mjd:JDM601_0871 or fal:FRAAL4026 or gbi:PG2T_13930 | -
rxn15373_c: (R)-Acetoin:NAD+ oxidoreductase | (-)-acetoin + NAD <-> DTYL + NADH + H+ | cytosol | 1.1.1.303 | rqi:C1M55_23380 or vej:VEJY3_17271 or pdj:D0907_04525 | -
rxn01686_c: (S,S)-Butane-2,3-diol:NAD+ oxidoreductase | (S,S)-2,3-Butanediol + NAD <-> NADH + H+ + ACTN | cytosol | 1.1.1.76 | pagc:BEE12_15645 or svc:STVA_33040 or sphb:EP837_03326 or mmar:MODMU_1341 or mjd:JDM601_0871 or fal:FRAAL4026 or gbi:PG2T_13930 | -
rxn00160_c: (R)-Malate:NAD+ oxidoreductase (decarboxylating) | D-Malate + NAD <-> NADH + CO2 + Pyruvate | cytosol | 1.1.1.83 | nno:NONO_c54820 | -
rxn34627_c: butanal dehydrogenase | Butanal + NAD + CoA <-> NADH + H+ + Butyryl-CoA | cytosol | 1.2.1.10, 1.2.1.57, 1.2.1.87 | nno:NONO_c04930 | -
rxn00871_c: Butanoyl-Coa:Phosphate Butanoyltransferase | Phosphate + Butyryl-CoA <-> Butanoylphosphate + CoA | cytosol | 2.3.1.19 | gem:GM21_1110 | -

Genes: nno:NONO_c54880, svi:Svir_30140, nno:NONO_c05240, sini:GT972_08450, nno:NONO_c68520, rqi:C1M55_23380, vej:VEJY3_17271, pdj:D0907_04525, gem:GM21_1110, pagc:BEE12_15645, svc:STVA_33040, sphb:EP837_03326, mmar:MODMU_1341, mjd:JDM601_0871, fal:FRAAL4026, gbi:PG2T_13930, dal:Dalk_4382, nno:NONO_c54820, nno:NONO_c04930